One subsystem of AGORA2 Escherichia coli DEC2A, a genome-scale metabolic model of Escherichia coli DEC2A, version 2.01: 4 reactions and 4 genes.

1. NADH:hydroxylamine oxidoreductase
   H2O + NAD+ + Ammonium <-> 2 H+ + Hydroxylamine + NADH  (cytosol)
   Genes: WP_000458817.1 or BD68_RS16935

2. nitric oxide dioxygenase, EC 1.14.12.17
   NADH + 2 Nitric oxide + 2 O2 -> H+ + NAD+ + 2 Nitrate  (cytosol)
   Genes: 868138.3.3099_88.peg

3. nitric oxide dioxygenase, EC 1.14.12.17
   NADPH + 2 Nitric oxide + 2 O2 -> H+ + NADP+ + 2 Nitrate  (cytosol)
   Genes: 868138.3.3099_88.peg

4. Ureidoglycolate hydrolase, EC 3.5.3.19
   H2O + 2 H+ + (-)-Ureidoglycolate -> CO2 + glyoxylate + 2 Ammonium  (cytosol)
   Genes: BD68_RS18785

Subsystem: Nitrogen metabolism